Biosynthesis of vancomycin group antibiotics in Pyrococcus sp. ST04
Subsystem of Path2Models BMID000000142823, a genome-scale metabolic model of Pyrococcus sp. ST04. It holds 1 reaction and 1 gene.
The model assigns no subsystems; reactions are grouped by the KEGG pathway of their KEGG reaction, so a group may be only a fragment of its pathway. Arrows are two-way because the pipeline did not curate directions.

1. dTDPglucose 4,6-hydro-lyase (MNXR5009_i), EC 4.2.1.46
   H2O + dTDP-4-dehydro-6-deoxy-alpha-D-glucose ⇌ dTDP-alpha-D-glucose  (intracellular)
   Genes: rfbB [Py04_0480]